Lactobacillus crispatus strain OAB24-B (Tjmoutinho/Lactobacillus): Anthocyanin biosynthesis
Organism: Lactobacillus crispatus
6 reactions and 1 gene.
The model file names no subsystems; reactions are grouped by the subsystem or pathway that their identifiers have in BiGG, VMH, KEGG or MetaCyc, so a group may be only a fragment of its pathway.

- 4-Coumaroyl-CoA + Pelargonin <=> CoA + Pelargonidin 3-O-beta-D-glucoside 5-O-(6-coumaroyl-beta-D-glucoside) in the cytosol. hydroxycinnamoyl-CoA:anthocyanidin 3,5-diglucoside 5-O-glucoside-6'''-O-hydroxycinnamoyltransferase (EC 2.3.1.153), encoded by 47770__SBML_DOT+SBML_DOT__peg_._450.
- Caffeoyl-CoA + Cyanin <=> CoA + Cyanidin 3-glucoside 5-caffeoylglucoside in the cytosol. hydroxycinnamoyl-CoA:anthocyanidin 3,5-diglucoside 5-O-glucoside-6'''-O-hydroxycinnamoyltransferase (EC 2.3.1.153), encoded by 47770__SBML_DOT+SBML_DOT__peg_._450.
- Caffeoyl-CoA + Delphin <=> CoA + Delphinidin 3-glucoside 5-caffoyl-glucoside in the cytosol. hydroxycinnamoyl-CoA:anthocyanidin 3,5-diglucoside 5-O-glucoside-6'''-O-hydroxycinnamoyltransferase (EC 2.3.1.153), encoded by 47770__SBML_DOT+SBML_DOT__peg_._450.
- 4-Coumaroyl-CoA + Delphin <=> CoA + Delphinidin 3-O-beta-D-glucoside 5-O-(6-coumaroyl-beta-D-glucoside) in the cytosol. hydroxycinnamoyl-CoA:anthocyanidin 3,5-diglucoside 5-O-glucoside-6'''-O-hydroxycinnamoyltransferase (EC 2.3.1.153), encoded by 47770__SBML_DOT+SBML_DOT__peg_._450.
- Caffeoyl-CoA + Pelargonin <=> CoA + Pelargonidin 3-glucoside 5-caffeoylglucoside in the cytosol. hydroxycinnamoyl-CoA:anthocyanidin 3,5-diglucoside 5-O-glucoside-6'''-O-hydroxycinnamoyltransferase (EC 2.3.1.153), encoded by 47770__SBML_DOT+SBML_DOT__peg_._450.
- 4-Coumaroyl-CoA + Cyanin <=> CoA + Cyanidin 3-O-beta-D-glucoside 5-O-(6-coumaroyl-beta-D-glucoside) in the cytosol. hydroxycinnamoyl-CoA:anthocyanidin 3,5-diglucoside 5-O-glucoside-6'''-O-hydroxycinnamoyltransferase (EC 2.3.1.153), encoded by 47770__SBML_DOT+SBML_DOT__peg_._450.